One subsystem of 553199.9 (emmamglass/Bacterial_Pathogens_GENRE_Database), a genome-scale metabolic model of Cutibacterium acnes SK137: 16 reactions and 23 genes.
The model file names no subsystems; reactions are grouped by the subsystem or pathway that their identifiers have in BiGG, VMH, KEGG or MetaCyc, so a group may be only a fragment of its pathway.
The model names genes by KEGG entries, such as pak:HMPREF0675_4444. These are probably homologs, not this organism's own genes.

1. Rxnbwi-19.X, EC 2.7.1.23
   ATP + NAD <-> NADP + ADP + H+  (cytosol)
   Genes: pak:HMPREF0675_4444 or actn:L083_6440

2. Nad(P)(+) Transhydrogenase (B-Specific), EC 1.6.1.1, 1.6.1.2, 1.6.1.3
   NAD + NADPH <-> NADH + NADP  (cytosol)
   Genes: pak:HMPREF0675_3692 or pak:HMPREF0675_3693

3. NAD diphosphatase, EC 3.6.1.22, 3.6.1.9
   H2O + NAD -> AMP + 2 H+ + Nicotinamide ribonucleotide  (cytosol)
   Genes: mpa:MAP_3299c or kbs:EPA93_18775 or pak:HMPREF0675_4358

4. Atp:Nicotinamide-Nucleotide Adenylyltransferase, Nucleus, EC 2.7.7.1, 2.7.7.18
   Nicotinamide ribonucleotide + ATP <-> NAD + PPi  (cytosol)
   Genes: pak:HMPREF0675_3901 or mul:MUL_3692

5. Nicotinamide ribonucleotide phosphohydrolase, EC 3.1.3.5
   H2O + Nicotinamide ribonucleotide <-> Phosphate + N-Ribosylnicotinamide  (cytosol)
   Genes: orm:HTY61_18995 or cub:BJK06_09570 or bana:BARAN1_0251 or bln:Blon_2163 or pac:PPA2097 or pak:HMPREF0675_5149

6. N-Ribosylnicotinamide:orthophosphate ribosyltransferase, EC 2.4.2.1
   N-Ribosylnicotinamide + Phosphate <-> Nicotinamide + H+ + Ribose 1-phosphate  (cytosol)
   Genes: pak:HMPREF0675_4775

7. Nicotinamidase, EC 3.5.1.19, 3.5.1.4
   H2O + Nicotinamide <-> NH3 + Niacin  (cytosol)
   Genes: pak:HMPREF0675_4053 or aul:DCC27_001740

8. Nicotinate D-ribonucleoside:orthophosphate ribosyltransferase, EC 2.4.2.1
   Nicotinate D-ribonucleoside + Phosphate <-> Niacin + H+ + Ribose 1-phosphate  (cytosol)
   Genes: pak:HMPREF0675_4775

9. Nicotinate Phosphoribosyltransferase, EC 2.4.2.11
   Nicotinate ribonucleotide + PPi <-> PRPP + Niacin  (cytosol)
   Genes: pak:HMPREF0675_4731

10. N-ribosylnicotinamide ribohydrolase, EC 3.2.2.-, 3.2.2.1
   H2O + N-Ribosylnicotinamide -> beta-D-Ribofuranose + H+ + Nicotinamide  (cytosol)
   Genes: pak:HMPREF0675_5127

11. Nicotinamide-D-ribonucleotide amidohydrolase, EC 3.5.1.42
   H2O + Nicotinamide ribonucleotide <-> NH3 + Nicotinate ribonucleotide  (cytosol)
   Genes: pac:PPA1008

12. Atp:Nicotinamide-Nucleotide Adenylyltransferase, Nucleus, EC 2.7.7.1, 2.7.7.18
   ATP + Nicotinate ribonucleotide -> PPi + Deamido-NAD  (cytosol)
   Genes: pak:HMPREF0675_3901 or mul:MUL_3692

13. Nad(+) Synthase (Glutamine-Hydrolysing), EC 6.3.5.1
   L-Glutamine + Deamido-NAD + H2O + ATP -> NAD + PPi + AMP + L-Glutamate + 2 H+  (cytosol)
   Genes: pac:PPA2266

14. Deamino-NAD+ nucleotidohydrolase, EC 3.6.1.22, 3.6.1.9
   H2O + Deamido-NAD <-> AMP + 2 H+ + Nicotinate ribonucleotide  (cytosol)
   Genes: mpa:MAP_3299c or kbs:EPA93_18775 or pak:HMPREF0675_4358

15. Nicotinate D-ribonucleotide phosphohydrolase, EC 3.1.3.5
   H2O + Nicotinate ribonucleotide -> Phosphate + Nicotinate D-ribonucleoside  (cytosol)
   Genes: orm:HTY61_18995 or cub:BJK06_09570 or bana:BARAN1_0251 or bln:Blon_2163 or pac:PPA2097 or pak:HMPREF0675_5149

16. Quinolinate Synthase, EC 2.5.1.72
   Iminoaspartate + Glycerone-phosphate -> Quinolinate + 2 H2O + Phosphate + H+  (cytosol)
   Genes: saga:M5M_19155

Genes: pak:HMPREF0675_4775, pac:PPA2266, pak:HMPREF0675_4731, pak:HMPREF0675_3901, mul:MUL_3692, pak:HMPREF0675_4444, actn:L083_6440, orm:HTY61_18995, cub:BJK06_09570, bana:BARAN1_0251, bln:Blon_2163, pac:PPA2097, pak:HMPREF0675_5149, pak:HMPREF0675_5127, pak:HMPREF0675_3692, pak:HMPREF0675_3693, pac:PPA1008, pak:HMPREF0675_4053, aul:DCC27_001740, mpa:MAP_3299c, kbs:EPA93_18775, pak:HMPREF0675_4358, saga:M5M_19155

Subsystem: Nicotinate and nicotinamide metabolism